iEZ481_2024 (JuBiotech/Supplement_to_Heinzel_et_al._MaxEnt_2024): Purine and Pyrimidine Biosynthesis
Organism: an organism or community that the file does not name
22 reactions and 22 genes.

reaction | equation | compartment | EC | gene rule | PMID
purF | h2o + prpp + gln-L => glu-L + ppi + pram | cytoplasm | - | purF | -
purLQS | atp + h2o + gln-L + fgam <=> 3 h + adp + pi + glu-L + fpram | cytoplasm | - | purL | -
purM | atp + fpram => 3 h + adp + pi + air | cytoplasm | - | purM | -
purK | atp + h2o + co2 + air <=> 3 h + adp + pi + 5aizc | cytoplasm | - | purK | -
purC | atp + 5aizc + asp-L <=> 3 h + adp + pi + 25aics | cytoplasm | - | purC | -
purB_1 | 25aics <=> fum + aicar | cytoplasm | - | purB_1 | -
purH_1 | 10fthf + aicar <=> thf + fprica | cytoplasm | - | purH | -
purH_2 | h2o + imp <=> fprica | cytoplasm | - | purH_2 | -
purB_2 | dcamp <=> amp + fum | cytoplasm | - | purB_2 | -
pyrD | fum + dhor-S => suc + orot | cytoplasm | - | pyrD | -
pyrE_1 | prpp + orot <=> ppi + orot5p | cytoplasm | - | pyrE_1 | -
pyrF | orot5p => co2 + ump | cytoplasm | - | pyrF | -
purE | 5aizc <=> 5caiz | cytoplasm | - | AIRC3 | -
guaA | atp + h2o + gln-L + xmp <=> amp + glu-L + ppi + gmp | cytoplasm | - | guaA | -
purD | atp + pram + gly => 3 h + adp + pi + gar | cytoplasm | - | purD | -
purN | gar + 10fthf => fgam + thf | cytoplasm | - | purN | -
purA | gtp + asp-L + imp <=> 3 h + pi + gdp + dcamp | cytoplasm | - | purA | -
guaB1 | h2o + nad + imp => h + nadh + xmp | cytoplasm | - | guaB1 | -
pyrG_2gln | atp + h2o + gln-L + utp => adp + pi + glu-L + ctp | cytoplasm | - | pyrG_2 | -
pyrB | asp-L + cbp => 3 h + pi + cbasp | cytoplasm | - | pyrB | -
pyrC | cbasp <=> h2o + dhor-S | cytoplasm | - | pyrC | -
pyrE_2 | nad + dhor-S => h + nadh + orot | cytoplasm | - | pyrE_2 | -